Sterol Biosynthesis in an organism or community that the file does not name
Subsystem of SRR9206002.asm1 (Gibbons-Lab/2021_microbiome_course_data), a genome-scale metabolic model of an organism or community that the file does not name. It holds 4 reactions and 1 gene.
The model file names no subsystems; reactions are grouped by the subsystem or pathway that their identifiers have in BiGG, VMH, KEGG or MetaCyc, so a group may be only a fragment of its pathway.

reaction | equation | compartment | EC | gene rule | PMID
Hydroxymethylglutaryl CoA reductase | Coenzyme A + R Mevalonate + 2 Nicotinamide adenine dinucleotide phosphate <=> 2 H+ + Hydroxymethylglutaryl CoA + 2 Nicotinamide adenine dinucleotide phosphate - reduced | cytosol | 1.1.1.34 | - | -
Mevalonate kinase  atp | ATP + R Mevalonate => R 5 Phosphomevalonate + ADP + H+ | cytosol | 2.7.1.36 | k141_7_12 | -
Phosphomevalonate kinase | R 5 Phosphomevalonate + ATP => R 5 Diphosphomevalonate + ADP | cytosol | 2.7.4.2 | - | -
Diphosphomevalonate decarboxylase | R 5 Diphosphomevalonate + ATP => ADP + CO2 + Isopentenyl diphosphate + Phosphate | cytosol | 4.1.1.33 | - | -